One carbon pool by folate in uncultured Oscillibacter sp.
Subsystem of 876091.0 (lanl/friendlyNets), a genome-scale metabolic model of uncultured Oscillibacter sp.. It holds 9 reactions and 6 genes.
The model file names no subsystems; reactions are grouped by the subsystem or pathway that their identifiers have in BiGG, VMH, KEGG or MetaCyc, so a group may be only a fragment of its pathway.

1. 5,10-methylenetetrahydrofolate:NADP+ oxidoreductase, EC 1.5.1.5
   NADP + 5-10-Methylenetetrahydrofolate ⇌ 5-10-Methenyltetrahydrofolate + NADPH  (cytosol)
   Genes: SCJ14466.1

2. 5,10-Methenyltetrahydrofolate 5-hydrolase(decyclizing), EC 3.5.4.9
   H2O + 5-10-Methenyltetrahydrofolate ⇌ 10-Formyltetrahydrofolate + H+  (cytosol)
   Genes: SCJ14466.1

3. rxn03005, EC 2.1.2.2
   N-Formyl-GAR + 2 H+ + Tetrahydrofolate ⇌ GAR + H2O + 5-10-Methenyltetrahydrofolate  (cytosol)
   Genes: SCJ56029.1

4. S-Aminomethyldihydrolipoylprotein:(6S)-tetrahydrofolate aminomethyltransferase (ammonia-forming), EC 2.1.2.10
   H2O + 5-10-Methenyltetrahydrofolate ⇌ H+ + 5-Formyltetrahydrofolate  (cytosol)
   Genes: SCJ62712.1

5. 5-Formyltetrahydrofolate cyclo-ligase (ADP-forming), EC 6.3.3.2
   5-Formyltetrahydrofolate + ATP → ADP + Phosphate + 5-10-Methenyltetrahydrofolate  (cytosol)
   Genes: SCJ62736.1

6. Formate:tetrahydrofolate ligase (ADP-forming), EC 6.3.4.3
   ATP + Formate + Tetrahydrofolate → ADP + Phosphate + 10-Formyltetrahydrofolate  (cytosol)
   Genes: SCJ85677.1

7. 5,6,7,8-Tetrahydrofolate:NADP+ oxidoreductase, EC 1.5.1.3
   NADP + Tetrahydrofolate ⇌ NADPH + H+ + Dihydrofolate  (cytosol)
   Genes: SCJ74695.1

8. Dihydrofolate:NADP+ oxidoreductase, EC 1.5.1.3
   Dihydrofolate + NADP ⇌ Folate + NADPH + H+  (cytosol)
   Genes: SCJ74695.1

9. 5-methyltetrahydrofolate:NADP+ oxidoreductase, EC 1.5.1.20
   NADPH + H+ + 5-10-Methylenetetrahydrofolate → NADP + 5-Methyltetrahydrofolate  (cytosol)

Genes: SCJ14466.1, SCJ62736.1, SCJ85677.1, SCJ56029.1, SCJ62712.1, SCJ74695.1